Pathway: Metabolic pathways - Corynebacterium kefirresidentii (part 2 of 5)
KEGG pathway ckf01100
Organism: Corynebacterium kefirresidentii (Prokaryotes > Bacteria > Actinomycetota > Corynebacterium)
Derived from the reference map by orthology, which does not show that the pathway is active here.

Heme biosynthesis, bacteria, glutamyl-tRNA => coproporphyrin III => heme (module M00926, complete in this genome)
Step 7: Coproporphyrinogen III <=> Coproporphyrin III. Coproporphyrinogen III + 3 Oxygen <=> Coproporphyrin III + 3 Hydrogen peroxide (R04178, EC 1.3.3.15). Catalysed by protoporphyrinogen/coproporphyrinogen III oxidase: I6I12_11320.
Step 8: Coproporphyrin III <=> Fe-coproporphyrin III. Fe-coproporphyrin III + 2 H+ <=> Coproporphyrin III + Fe2+ (R11329, EC 4.99.1.9). Catalysed by protoporphyrin/coproporphyrin ferrochelatase: I6I12_06600.
Step 9: Fe-coproporphyrin III <=> Heme. Fe-coproporphyrin III + 2 Hydrogen peroxide <=> Heme + 2 CO2 + 4 H2O (R11522, EC 1.3.98.5). Catalysed by hydrogen peroxide-dependent heme synthase: I6I12_05965.

Deoxyribonucleotide biosynthesis, ADP/GDP/CDP/UDP => dATP/dGTP/dCTP/dUTP (module M00053, complete in this genome)
Step 1: ADP <=> dADP. dADP + Thioredoxin disulfide + H2O <=> Thioredoxin + ADP (R02017, EC 1.17.4.1). Catalysed by ribonucleoside-diphosphate reductase alpha chain: nrdE (I6I12_03140), nrdE (I6I12_03520); ribonucleoside-diphosphate reductase beta chain: nrdF (I6I12_03150), nrdF (I6I12_03515).
Step 2: dADP <=> dATP. ATP + dADP <=> ADP + dATP (R01137, EC 2.7.4.6). Catalysed by nucleoside-diphosphate kinase: ndk (I6I12_03605).
Step 3: New starting compound: GDP <=> dGDP. dGDP + Thioredoxin disulfide + H2O <=> GDP + Thioredoxin (R02019, EC 1.17.4.1). Catalysed by ribonucleoside-diphosphate reductase alpha chain: nrdE; ribonucleoside-diphosphate reductase beta chain: nrdF.
Step 4: dGDP <=> dGTP. ATP + dGDP <=> ADP + dGTP (R01857, EC 2.7.4.6). Catalysed by nucleoside-diphosphate kinase: ndk.
Step 5: New starting compound: CDP <=> dCDP. dCDP + Thioredoxin disulfide + H2O <=> Thioredoxin + CDP (R02024, EC 1.17.4.1). Catalysed by ribonucleoside-diphosphate reductase alpha chain: nrdE; ribonucleoside-diphosphate reductase beta chain: nrdF.
Step 6: dCDP <=> dCTP. ATP + dCDP <=> ADP + dCTP (R02326, EC 2.7.4.6). Catalysed by nucleoside-diphosphate kinase: ndk.
Step 7: New starting compound: UDP <=> dUDP. dUDP + Thioredoxin disulfide + H2O <=> Thioredoxin + UDP (R02018, EC 1.17.4.1). Catalysed by ribonucleoside-diphosphate reductase alpha chain: nrdE; ribonucleoside-diphosphate reductase beta chain: nrdF.
Step 8: dUDP <=> dUTP. ATP + dUDP <=> ADP + dUTP (R02331, EC 2.7.4.6). Catalysed by nucleoside-diphosphate kinase: ndk.

Methylcitrate cycle (module M00982, complete in this genome)
Step 1: Oxaloacetate + Propanoyl-CoA <=> 2-Methylcitrate. 2-Methylcitrate + CoA <=> Propanoyl-CoA + Oxaloacetate + H2O (R00931, EC 2.3.3.5). Catalysed by 2-methylcitrate synthase: I6I12_10220.
Step 2: 2-Methylcitrate <=> 2-Methyl-trans-aconitate. Reaction R11263. No gene is listed for this step.
Step 3: 2-Methyl-trans-aconitate <=> (Z)-But-2-ene-1,2,3-tricarboxylate. Reaction R11264. No gene is listed for this step.
- Alternative to steps 2-3: 2-Methylcitrate <=> (Z)-But-2-ene-1,2,3-tricarboxylate. 2-Methylcitrate <=> (Z)-But-2-ene-1,2,3-tricarboxylate + H2O (R04424, EC 4.2.1.79). Catalysed by 2-methylcitrate dehydratase: I6I12_10230.
Step 4: (Z)-But-2-ene-1,2,3-tricarboxylate <=> (2S,3R)-3-Hydroxybutane-1,2,3-tricarboxylate. (2S,3R)-3-Hydroxybutane-1,2,3-tricarboxylate <=> (Z)-But-2-ene-1,2,3-tricarboxylate + H2O (R04425, EC 4.2.1.99). Catalysed by aconitate hydratase A / 2-methylisocitrate dehydratase: I6I12_06585.
Step 5: (2S,3R)-3-Hydroxybutane-1,2,3-tricarboxylate <=> Succinate. (2S,3R)-3-Hydroxybutane-1,2,3-tricarboxylate <=> Pyruvate + Succinate (R00409, EC 4.1.3.30). Catalysed by methylisocitrate lyase: prpB (I6I12_10225).
Step 6: Succinate <=> Fumarate. Reaction R02164 (I6I12_11500, I6I12_11495, I6I12_11505), as in step 8 of module M00009.
Step 7: Fumarate <=> (S)-Malate. Reaction R01082 (I6I12_08445), as in step 9 of module M00009.
Step 8: (S)-Malate <=> Oxaloacetate. Reaction R00342 (I6I12_03580), as in step 10 of module M00009. Alternatively: Reaction R00361 (mqo), as in step 10 of module M00009.

Pyrimidine deoxyribonucleotide biosynthesis, UDP => dTTP (module M00938, complete in this genome)
Step 1: UDP <=> dUDP. Reaction R02018 (nrdE, nrdF), as in step 7 of module M00053.
Step 2: dUDP <=> dUTP. Reaction R02331 (ndk), as in step 8 of module M00053.
Step 3: dUTP <=> dUMP. dUTP + H2O <=> dUMP + Diphosphate (R02100, EC 3.6.1.23). Catalysed by dUTP diphosphatase: dut (I6I12_05930).
Step 4: dUMP <=> dTMP. dUMP + 5,10-Methylenetetrahydrofolate <=> Dihydrofolate + dTMP (R02101, EC 2.1.1.45). Catalysed by thymidylate synthase: I6I12_09090. Alternatively: 5,10-Methylenetetrahydrofolate + dUMP + NADPH + H+ <=> Tetrahydrofolate + dTMP + NADP+ (R06613, EC 2.1.1.148). Catalysed by thymidylate synthase (FAD): I6I12_05470.
Step 5: dTMP <=> dTDP. ATP + dTMP <=> ADP + dTDP (R02094, EC 2.7.4.9). Catalysed by dTMP kinase: I6I12_09740.
Step 6: dTDP <=> dTTP. ATP + dTDP <=> ADP + dTTP (R02093, EC 2.7.4.6). Catalysed by nucleoside-diphosphate kinase: ndk.

UDP-MurNAc biosynthesis, Fru-6P => UDP-MurNAc (module M00995, complete in this genome)
Step 1: D-Fructose 6-phosphate <=> D-Glucosamine 6-phosphate. L-Glutamine + D-Fructose 6-phosphate <=> L-Glutamate + D-Glucosamine 6-phosphate (R00768, EC 2.6.1.16). Catalysed by glutamine---fructose-6-phosphate transaminase (isomerizing): glmS (I6I12_10585).
Step 2: D-Glucosamine 6-phosphate <=> alpha-D-Glucosamine 1-phosphate. alpha-D-Glucosamine 1-phosphate <=> D-Glucosamine 6-phosphate (R02060, EC 5.4.2.10). Catalysed by phosphoglucosamine mutase: I6I12_10615.
Step 3: alpha-D-Glucosamine 1-phosphate <=> N-Acetyl-alpha-D-glucosamine 1-phosphate. Acetyl-CoA + alpha-D-Glucosamine 1-phosphate <=> CoA + N-Acetyl-alpha-D-glucosamine 1-phosphate (R05332, EC 2.3.1.157). Catalysed by bifunctional UDP-N-acetylglucosamine pyrophosphorylase / glucosamine-1-phosphate N-acetyltransferase: glmU (I6I12_08635).
Step 4: N-Acetyl-alpha-D-glucosamine 1-phosphate <=> UDP-N-acetyl-alpha-D-glucosamine. UTP + N-Acetyl-alpha-D-glucosamine 1-phosphate <=> Diphosphate + UDP-N-acetyl-alpha-D-glucosamine (R00416, EC 2.7.7.23). Catalysed by bifunctional UDP-N-acetylglucosamine pyrophosphorylase / glucosamine-1-phosphate N-acetyltransferase: glmU.
Step 5: UDP-N-acetyl-alpha-D-glucosamine <=> UDP-N-acetyl-3-(1-carboxyvinyl)-D-glucosamine. Phosphoenolpyruvate + UDP-N-acetyl-alpha-D-glucosamine <=> UDP-N-acetyl-3-(1-carboxyvinyl)-D-glucosamine + Orthophosphate (R00660, EC 2.5.1.7). Catalysed by UDP-N-acetylglucosamine 1-carboxyvinyltransferase: murA (I6I12_02975).
Step 6: UDP-N-acetyl-3-(1-carboxyvinyl)-D-glucosamine <=> UDP-N-acetylmuramate. UDP-N-acetylmuramate + NAD+ <=> UDP-N-acetyl-3-(1-carboxyvinyl)-D-glucosamine + NADH + H+ (R03191, EC 1.3.1.98). Catalysed by UDP-N-acetylmuramate dehydrogenase: I6I12_11450. Alternatively: UDP-N-acetylmuramate + NADP+ <=> UDP-N-acetyl-3-(1-carboxyvinyl)-D-glucosamine + NADPH + H+ (R03192, EC 1.3.1.98). Catalysed by UDP-N-acetylmuramate dehydrogenase: I6I12_11450.

Tryptophan biosynthesis, chorismate => tryptophan (module M00023, complete in this genome)
Step 1: Chorismate <=> Anthranilate. Chorismate + Ammonia <=> Anthranilate + Pyruvate + H2O (R00985, EC 4.1.3.27). Catalysed by anthranilate synthase component I: I6I12_01300; anthranilate synthase component II: I6I12_01295. Alternatively: Chorismate + L-Glutamine <=> Anthranilate + Pyruvate + L-Glutamate (R00986, EC 4.1.3.27). Catalysed by anthranilate synthase component I: I6I12_01300; anthranilate synthase component II: I6I12_01295.
Step 2: Anthranilate <=> N-(5-Phospho-D-ribosyl)anthranilate. N-(5-Phospho-D-ribosyl)anthranilate + Diphosphate <=> Anthranilate + 5-Phospho-alpha-D-ribose 1-diphosphate (R01073, EC 2.4.2.18). Catalysed by anthranilate phosphoribosyltransferase: trpD (I6I12_01290).
Step 3: N-(5-Phospho-D-ribosyl)anthranilate <=> 1-(2-Carboxyphenylamino)-1-deoxy-D-ribulose 5-phosphate (R03509, EC 5.3.1.24). Catalysed by indole-3-glycerol phosphate synthase / phosphoribosylanthranilate isomerase: trpCF (I6I12_01285); phosphoribosyl isomerase A: priA.
Step 4: 1-(2-Carboxyphenylamino)-1-deoxy-D-ribulose 5-phosphate <=> Indoleglycerol phosphate. 1-(2-Carboxyphenylamino)-1-deoxy-D-ribulose 5-phosphate <=> Indoleglycerol phosphate + CO2 + H2O (R03508, EC 4.1.1.48). Catalysed by indole-3-glycerol phosphate synthase: I6I12_04985; indole-3-glycerol phosphate synthase / phosphoribosylanthranilate isomerase: trpCF.
Step 5: Indoleglycerol phosphate <=> L-Tryptophan. L-Serine + Indoleglycerol phosphate <=> L-Tryptophan + D-Glyceraldehyde 3-phosphate + H2O (R02722, EC 4.2.1.20). Catalysed by tryptophan synthase alpha chain: trpA (I6I12_01275); tryptophan synthase beta chain: trpB (I6I12_01280).

Mycolic acid biosynthesis, meromycolic acid + alpha-carboxyacyl-CoA + trehalose => TMM => TDM/mAGP/GMM (module M00887, complete in this genome)
Step 1: Very-long-chain acyl-CoA <=> Very-long-chain alpha-carboxyacyl-CoA. ATP + Very-long-chain acyl-CoA + HCO3- <=> ADP + Orthophosphate + Very-long-chain alpha-carboxyacyl-CoA (R13256, EC 6.4.1.-). Catalysed by acetyl-CoA/propionyl-CoA/long-chain acyl-CoA carboxylase, biotin carboxylase, biotin carboxyl carrier protein: I6I12_09975, I6I12_10170; long-chain acyl-CoA carboxylase carboxyl transferase subunit: I6I12_01870; propionyl-CoA/long-chain acyl-CoA carboxylase carboxyl transferase subunit: I6I12_10130; acyl-CoA carboxylase epsilon subunit: I6I12_10135.
Step 2: New starting compound: Meromycolic acid <=> Meromycoloyl-[acp Pks13]. ATP + Meromycolic acid + Acyl-carrier protein <=> AMP + Diphosphate + Meromycoloyl-[acp Pks13] (R13274, EC 6.2.1.-). Catalysed by fatty acyl-AMP ligase FadD32: I6I12_01860.
Step 3: Meromycoloyl-[acp Pks13] + Very-long-chain alpha-carboxyacyl-CoA + alpha,alpha-Trehalose <=> Trehalose mycolic-beta-ketoester. Meromycoloyl-[acp] + Very-long-chain alpha-carboxyacyl-CoA + alpha,alpha-Trehalose <=> Trehalose mycolic-beta-ketoester + CoA + CO2 + Acyl-carrier protein (R13275). Catalysed by polyketide synthase 13: I6I12_01865.
Step 4: Trehalose mycolic-beta-ketoester <=> Trehalose monomycolate. Trehalose monomycolate + NADP+ <=> Trehalose mycolic-beta-ketoester + NADPH + H+ (R13276). Catalysed by mycolic acid reductase: I6I12_03350.
Step 5: Trehalose monomycolate <=> Trehalose dimycolate. 2 Trehalose monomycolate <=> alpha,alpha-Trehalose + Trehalose dimycolate (R13277, EC 2.3.1.122). Catalysed by diacylglycerol O-acyltransferase / trehalose O-mycolyltransferase / mycolyltransferase Ag85: I6I12_01790, I6I12_11520.
Step 6: From the product of step 4: Trehalose monomycolate <=> mAGP. Trehalose monomycolate + AGP <=> alpha,alpha-Trehalose + mAGP (R13278, EC 2.3.1.-). Catalysed by diacylglycerol O-acyltransferase / trehalose O-mycolyltransferase / mycolyltransferase Ag85: I6I12_01790, I6I12_11520.
Step 7: From the product of step 4: Trehalose monomycolate + D-Glucose <=> Glucose monomycolate. Trehalose monomycolate + D-Glucose <=> alpha,alpha-Trehalose + Glucose monomycolate (R13280, EC 2.3.1.-). Catalysed by diacylglycerol O-acyltransferase / trehalose O-mycolyltransferase / mycolyltransferase Ag85: I6I12_01790, I6I12_11520.

Ornithine biosynthesis, glutamate => ornithine (module M00028, complete in this genome)
Step 1: L-Glutamate <=> N-Acetyl-L-glutamate. Acetyl-CoA + L-Glutamate <=> CoA + N-Acetyl-L-glutamate (R00259, EC 2.3.1.1). Catalysed by glutamate N-acetyltransferase / amino-acid N-acetyltransferase: argJ (I6I12_07170); N-acetylglutamate synthase: I6I12_02345.
Step 2: N-Acetyl-L-glutamate <=> N-Acetyl-L-glutamate 5-phosphate. ATP + N-Acetyl-L-glutamate <=> ADP + N-Acetyl-L-glutamate 5-phosphate (R02649, EC 2.7.2.8). Catalysed by acetylglutamate kinase: argB (I6I12_07165).
Step 3: N-Acetyl-L-glutamate 5-phosphate <=> N-Acetyl-L-glutamate 5-semialdehyde. N-Acetyl-L-glutamate 5-semialdehyde + Orthophosphate + NADP+ <=> N-Acetyl-L-glutamate 5-phosphate + NADPH + H+ (R03443, EC 1.2.1.38). Catalysed by N-acetyl-gamma-glutamyl-phosphate reductase: I6I12_07175.
Step 4: N-Acetyl-L-glutamate 5-semialdehyde <=> N-Acetylornithine. N-Acetylornithine + 2-Oxoglutarate <=> N-Acetyl-L-glutamate 5-semialdehyde + L-Glutamate (R02283, EC 2.6.1.11). Catalysed by acetylornithine/N-succinyldiaminopimelate aminotransferase: I6I12_07160.
Step 5: N-Acetylornithine <=> L-Ornithine. N-Acetylornithine + L-Glutamate <=> L-Ornithine + N-Acetyl-L-glutamate (R02282, EC 2.3.1.35). Catalysed by glutamate N-acetyltransferase / amino-acid N-acetyltransferase: argJ.

Guanine ribonucleotide biosynthesis, IMP => GDP,GTP (module M00050, complete in this genome)
Step 1: IMP <=> Xanthosine 5'-phosphate. IMP + NAD+ + H2O <=> Xanthosine 5'-phosphate + NADH + H+ (R01130, EC 1.1.1.205). Catalysed by IMP dehydrogenase: I6I12_10470, guaB (I6I12_10475).
Step 2: Xanthosine 5'-phosphate <=> GMP. ATP + Xanthosine 5'-phosphate + Ammonia <=> AMP + Diphosphate + GMP (R01230, EC 6.3.5.2). Catalysed by GMP synthase (glutamine-hydrolysing): guaA (I6I12_10460). Alternatively: ATP + Xanthosine 5'-phosphate + L-Glutamine + H2O <=> AMP + Diphosphate + GMP + L-Glutamate (R01231, EC 6.3.5.2). Catalysed by GMP synthase (glutamine-hydrolysing): guaA.
Step 3: GMP <=> GDP. ATP + GMP <=> ADP + GDP (R00332, EC 2.7.4.8). Catalysed by guanylate kinase: gmk (I6I12_06330).
Step 4: GDP <=> GTP. ATP + GDP <=> ADP + GTP (R00330, EC 2.7.4.6). Catalysed by nucleoside-diphosphate kinase: ndk.

Coenzyme A biosynthesis, pantothenate => CoA (module M00120, complete in this genome)
Step 1: Pantothenate <=> D-4'-Phosphopantothenate. ATP + Pantothenate <=> ADP + D-4'-Phosphopantothenate (R03018, EC 2.7.1.33). Catalysed by type I pantothenate kinase: I6I12_08500.
Step 2: D-4'-Phosphopantothenate <=> (R)-4'-Phosphopantothenoyl-L-cysteine. CTP + D-4'-Phosphopantothenate + L-Cysteine <=> CMP + Diphosphate + (R)-4'-Phosphopantothenoyl-L-cysteine (R04231, EC 6.3.2.5). Catalysed by phosphopantothenoylcysteine decarboxylase / phosphopantothenate---cysteine ligase: coaBC (I6I12_06340).
Step 3: (R)-4'-Phosphopantothenoyl-L-cysteine <=> Pantetheine 4'-phosphate. (R)-4'-Phosphopantothenoyl-L-cysteine <=> Pantetheine 4'-phosphate + CO2 (R03269, EC 4.1.1.36). Catalysed by phosphopantothenoylcysteine decarboxylase / phosphopantothenate---cysteine ligase: coaBC.
Step 4: Pantetheine 4'-phosphate <=> Dephospho-CoA. ATP + Pantetheine 4'-phosphate <=> Diphosphate + Dephospho-CoA (R03035, EC 2.7.7.3). Catalysed by pantetheine-phosphate adenylyltransferase: coaD (I6I12_07345).
Step 5: Dephospho-CoA <=> CoA. ATP + Dephospho-CoA <=> ADP + CoA (R00130, EC 2.7.1.24). Catalysed by dephospho-CoA kinase: I6I12_07265.

Biotin biosynthesis, pimeloyl-ACP/CoA => biotin (module M00123, complete in this genome)
Step 1: Pimeloyl-[acyl-carrier protein] <=> 8-Amino-7-oxononanoate. Pimeloyl-[acyl-carrier protein] + L-Alanine <=> 8-Amino-7-oxononanoate + Acyl-carrier protein + CO2 (R10124, EC 2.3.1.47). Catalysed by 8-amino-7-oxononanoate synthase: I6I12_05815.
Step 2: New starting compound: Pimeloyl-CoA <=> 8-Amino-7-oxononanoate. Pimeloyl-CoA + L-Alanine <=> 8-Amino-7-oxononanoate + CoA + CO2 (R03210, EC 2.3.1.47). Catalysed by 8-amino-7-oxononanoate synthase: I6I12_05815.
Step 3: 8-Amino-7-oxononanoate <=> 7,8-Diaminononanoate. S-Adenosyl-L-methionine + 8-Amino-7-oxononanoate <=> S-Adenosyl-4-methylthio-2-oxobutanoate + 7,8-Diaminononanoate (R03231, EC 2.6.1.62). Catalysed by adenosylmethionine---8-amino-7-oxononanoate aminotransferase: I6I12_03275.
Step 4: 7,8-Diaminononanoate <=> Dethiobiotin. ATP + 7,8-Diaminononanoate + CO2 <=> ADP + Orthophosphate + Dethiobiotin (R03182, EC 6.3.3.3). Catalysed by dethiobiotin synthetase: bioD (I6I12_03280).
Step 5: Dethiobiotin <=> Biotin. Dethiobiotin + Sulfur donor + 2 S-Adenosyl-L-methionine + 2 e- + 2 H+ <=> Biotin + 2 L-Methionine + 2 5'-Deoxyadenosine (R01078, EC 2.8.1.6). Catalysed by biotin synthase: bioB (I6I12_00735).

Galactofuranan biosynthesis, decaprenyl phosphate + UDP-GlcNAc (+ dTDP-Rha/UDP-Galf) => GL-5 (module M00888, complete in this genome)
Step 1: Decaprenol phosphate + UDP-N-acetyl-D-glucosamine <=> GlcNAc-pyrophosphoryldecaprenol. UDP-N-acetyl-D-glucosamine + Decaprenol phosphate <=> UMP + GlcNAc-pyrophosphoryldecaprenol (R12075, EC 2.7.8.35). Catalysed by UDP-GlcNAc:undecaprenyl-phosphate/decaprenyl-phosphate GlcNAc-1-phosphate transferase: I6I12_07800.
Step 2: GlcNAc-pyrophosphoryldecaprenol + dTDP-L-rhamnose <=> Rhamnosyl-N-acetyl-glucosaminyl-decaprenyl diphosphate. dTDP-L-rhamnose + GlcNAc-pyrophosphoryldecaprenol <=> dTDP + Rhamnosyl-N-acetyl-glucosaminyl-decaprenyl diphosphate (R12077, EC 2.4.1.289). Catalysed by N-acetylglucosaminyl-diphospho-decaprenol L-rhamnosyltransferase: I6I12_09820.
Step 3: Rhamnosyl-N-acetyl-glucosaminyl-decaprenyl diphosphate + UDP-alpha-D-galactofuranose <=> Glycolipid 3. UDP-alpha-D-galactofuranose + Rhamnosyl-N-acetyl-glucosaminyl-decaprenyl diphosphate <=> UDP + Glycolipid 3 (R12078, EC 2.4.1.287). Catalysed by rhamnopyranosyl-N-acetylglucosaminyl-diphospho-decaprenol beta-1,3/1,4-galactofuranosyltransferase: I6I12_00385.
Step 4: Glycolipid 3 <=> Glycolipid 4. UDP-alpha-D-galactofuranose + Glycolipid 3 <=> UDP + Glycolipid 4 (R12079, EC 2.4.1.287). Catalysed by rhamnopyranosyl-N-acetylglucosaminyl-diphospho-decaprenol beta-1,3/1,4-galactofuranosyltransferase: I6I12_00385.
Step 5: Glycolipid 4 <=> Glycolipid 5. UDP-alpha-D-galactofuranose + Glycolipid 4 <=> UDP + Glycolipid 5 (R12080, EC 2.4.1.288). Catalysed by galactofuranosylgalactofuranosylrhamnosyl-N-acetylglucosaminyl-diphospho-decaprenol beta-1,5/1,6-galactofuranosyltransferase: I6I12_01770.

Adenine ribonucleotide biosynthesis, IMP => ADP,ATP (module M00049, complete in this genome)
Step 1: IMP <=> N6-(1,2-Dicarboxyethyl)-AMP. GTP + IMP + L-Aspartate <=> GDP + Orthophosphate + N6-(1,2-Dicarboxyethyl)-AMP (R01135, EC 6.3.4.4). Catalysed by adenylosuccinate synthase: I6I12_02250.
Step 2: N6-(1,2-Dicarboxyethyl)-AMP <=> AMP. N6-(1,2-Dicarboxyethyl)-AMP <=> Fumarate + AMP (R01083, EC 4.3.2.2). Catalysed by adenylosuccinate lyase: I6I12_02755.
Step 3: AMP <=> ADP. ATP + AMP <=> 2 ADP (R00127, EC 2.7.4.3). Catalysed by adenylate kinase: I6I12_10710.
Step 4: ADP <=> ATP. ATP + NDP <=> ADP + Nucleoside triphosphate (R00331, EC 2.7.4.6). Catalysed by nucleoside-diphosphate kinase: ndk.

C1-unit interconversion, prokaryotes (module M00140, complete in this genome)
Step 1: Tetrahydrofolate <=> 5,10-Methylenetetrahydrofolate. 5,10-Methylenetetrahydrofolate + Glycine + H2O <=> Tetrahydrofolate + L-Serine (R00945, EC 2.1.2.1). Catalysed by glycine hydroxymethyltransferase: I6I12_08495.
Step 2: 5,10-Methylenetetrahydrofolate <=> 5,10-Methenyltetrahydrofolate. 5,10-Methylenetetrahydrofolate + NADP+ <=> 5,10-Methenyltetrahydrofolate + NADPH (R01220, EC 1.5.1.5). Catalysed by methylenetetrahydrofolate dehydrogenase (NADP+) / methenyltetrahydrofolate cyclohydrolase: I6I12_10375.
Step 3: 5,10-Methenyltetrahydrofolate <=> 10-Formyltetrahydrofolate. 5,10-Methenyltetrahydrofolate + H2O <=> 10-Formyltetrahydrofolate + H+ (R01655, EC 3.5.4.9). Catalysed by methylenetetrahydrofolate dehydrogenase (NADP+) / methenyltetrahydrofolate cyclohydrolase: I6I12_10375.
Step 4: 10-Formyltetrahydrofolate <=> Tetrahydrofolate. Tetrahydrofolate + Formate + ATP <=> ADP + Orthophosphate + 10-Formyltetrahydrofolate (R00943, EC 6.3.4.3). Catalysed by formate--tetrahydrofolate ligase: I6I12_06690.

Histidine degradation, histidine => N-formiminoglutamate => glutamate (module M00045, complete in this genome)
Step 1: L-Histidine <=> Urocanate. L-Histidine <=> Urocanate + Ammonia (R01168, EC 4.3.1.3). Catalysed by histidine ammonia-lyase: hutH (I6I12_08035).
Step 2: Urocanate <=> 4-Imidazolone-5-propanoate. 4-Imidazolone-5-propanoate <=> Urocanate + H2O (R02914, EC 4.2.1.49). Catalysed by urocanate hydratase: I6I12_08020.
Step 3: 4-Imidazolone-5-propanoate <=> N-Formimino-L-glutamate. 4-Imidazolone-5-propanoate + H2O <=> N-Formimino-L-glutamate (R02288, EC 3.5.2.7). Catalysed by imidazolonepropionase: I6I12_08015.
Step 4: N-Formimino-L-glutamate <=> N-Formyl-L-glutamate. Reaction R02286. No gene is listed for this step.
Step 5: N-Formyl-L-glutamate <=> L-Glutamate. Reaction R00525. No gene is listed for this step.
- Alternative to steps 4-5: N-Formimino-L-glutamate <=> L-Glutamate. N-Formimino-L-glutamate + H2O <=> L-Glutamate + Formamide (R02285, EC 3.5.3.8). Catalysed by formiminoglutamase: hutG (I6I12_08050).

UDP-Glc biosynthesis, Glc => UDP-Glc (module M00549, complete in this genome)
Step 1: alpha-D-Glucose <=> alpha-D-Glucose 6-phosphate. Reaction R01786 (I6I12_04610), as in step 1 of module M00001. Alternatively: Reaction R02189 (I6I12_05910), as in step 1 of module M00001.
Step 2: alpha-D-Glucose 6-phosphate <=> D-Glucose 1-phosphate. D-Glucose 1-phosphate <=> alpha-D-Glucose 6-phosphate (R00959, EC 5.4.2.2). Catalysed by phosphoglucomutase: I6I12_03035.
Step 3: D-Glucose 1-phosphate <=> UDP-glucose. UTP + D-Glucose 1-phosphate <=> Diphosphate + UDP-glucose (R00289, EC 2.7.7.9). Catalysed by UTP--glucose-1-phosphate uridylyltransferase: I6I12_08925.

Glycine cleavage system (module M00621, complete in this genome)
Step 1: Glycine + Lipoylprotein <=> [Protein]-S8-aminomethyldihydrolipoyllysine + CO2 (R03425, EC 1.4.4.2). Catalysed by glycine cleavage system P protein (glycine dehydrogenase): gcvP (I6I12_04505).
Step 2: [Protein]-S8-aminomethyldihydrolipoyllysine + Tetrahydrofolate <=> Dihydrolipoylprotein + 5,10-Methylenetetrahydrofolate + Ammonia (R04125, EC 2.1.2.10). Catalysed by glycine cleavage system T protein (aminomethyltransferase): gcvT (I6I12_04500).
Step 3: Dihydrolipoylprotein <=> Lipoylprotein. Dihydrolipoylprotein + NAD+ <=> Lipoylprotein + NADH + H+ (R03815, EC 1.8.1.4). Catalysed by dihydrolipoyl dehydrogenase: lpdA.
Step 4: From the substrate of step 2: Glycine + Tetrahydrofolate <=> Ammonia + 5,10-Methylenetetrahydrofolate. Glycine + Tetrahydrofolate + NAD+ <=> 5,10-Methylenetetrahydrofolate + Ammonia + CO2 + NADH + H+ (R01221, EC 1.4.1.27). Catalysed by glycine cleavage system P protein (glycine dehydrogenase): gcvP; dihydrolipoyl dehydrogenase: lpdA; glycine cleavage system T protein (aminomethyltransferase): gcvT; glycine cleavage system H protein: gcvH (I6I12_04495).

Galactose degradation, Leloir pathway, galactose => alpha-D-glucose-1P (module M00632, complete in this genome)
Step 1: D-Galactose <=> alpha-D-Galactose (R10619, EC 5.1.3.3). Catalysed by aldose 1-epimerase: I6I12_10025.
Step 2: alpha-D-Galactose <=> alpha-D-Galactose 1-phosphate. ATP + alpha-D-Galactose <=> ADP + alpha-D-Galactose 1-phosphate (R01092, EC 2.7.1.6). Catalysed by galactokinase: I6I12_04385, galK (I6I12_10005).
Step 3: alpha-D-Galactose 1-phosphate + UDP-glucose <=> UDP-alpha-D-galactose + D-Glucose 1-phosphate. UDP-glucose + alpha-D-Galactose 1-phosphate <=> D-Glucose 1-phosphate + UDP-alpha-D-galactose (R00955, EC 2.7.7.12). Catalysed by UDPglucose--hexose-1-phosphate uridylyltransferase: galT (I6I12_10010).
Step 4: UDP-alpha-D-galactose <=> UDP-glucose. UDP-glucose <=> UDP-alpha-D-galactose (R00291, EC 5.1.3.2). Catalysed by UDP-glucose 4-epimerase: galE (I6I12_05745).

Leucine biosynthesis, 2-oxoisovalerate => 2-oxoisocaproate (module M00432, complete in this genome)
Step 1: 3-Methyl-2-oxobutanoic acid + Acetyl-CoA <=> alpha-Isopropylmalate. alpha-Isopropylmalate + CoA <=> Acetyl-CoA + 3-Methyl-2-oxobutanoic acid + H2O (R01213, EC 2.3.3.13). Catalysed by 2-isopropylmalate synthase: leuA (I6I12_11790).
Step 2: alpha-Isopropylmalate => (2R,3S)-3-Isopropylmalate. alpha-Isopropylmalate <=> 2-Isopropylmaleate + H2O (R03968, EC 4.2.1.33). Catalysed by 3-isopropylmalate/(R)-2-methylmalate dehydratase large subunit: leuC (I6I12_07410); 3-isopropylmalate/(R)-2-methylmalate dehydratase small subunit: leuD (I6I12_07405). Then: (2R,3S)-3-Isopropylmalate <=> 2-Isopropylmaleate + H2O (R04001, EC 4.2.1.33). Catalysed by 3-isopropylmalate/(R)-2-methylmalate dehydratase large subunit: leuC; 3-isopropylmalate/(R)-2-methylmalate dehydratase small subunit: leuD.
Step 3: (2R,3S)-3-Isopropylmalate <=> 4-Methyl-2-oxopentanoate. (2R,3S)-3-Isopropylmalate + NAD+ <=> (2S)-2-Isopropyl-3-oxosuccinate + NADH + H+ (R04426, EC 1.1.1.85). Catalysed by 3-isopropylmalate dehydrogenase: I6I12_07510. Then: 4-Methyl-2-oxopentanoate + CO2 <=> (2S)-2-Isopropyl-3-oxosuccinate (R01652). Non-enzymatic.

dTDP-L-Rha biosynthesis, Glc-1P => dTDP-L-Rha (module M00793, complete in this genome)
Step 1: D-Glucose 1-phosphate <=> dTDP-glucose. dTTP + D-Glucose 1-phosphate <=> Diphosphate + dTDP-glucose (R02328, EC 2.7.7.24). Catalysed by glucose-1-phosphate thymidylyltransferase: rfbA (I6I12_11550).
Step 2: dTDP-glucose <=> dTDP-4-oxo-6-deoxy-D-glucose. dTDP-glucose <=> dTDP-4-oxo-6-deoxy-D-glucose + H2O (R06513, EC 4.2.1.46). Catalysed by dTDP-glucose 4,6-dehydratase: rfbB (I6I12_11540).
Step 3: dTDP-4-oxo-6-deoxy-D-glucose <=> dTDP-4-dehydro-beta-L-rhamnose (R06514, EC 5.1.3.13). Catalysed by dTDP-4-dehydrorhamnose 3,5-epimerase/reductase: I6I12_11545.
Step 4: dTDP-4-dehydro-beta-L-rhamnose <=> dTDP-L-rhamnose. dTDP-L-rhamnose + NADP+ <=> dTDP-4-dehydro-beta-L-rhamnose + NADPH + H+ (R02777, EC 1.1.1.133). Catalysed by dTDP-4-dehydrorhamnose 3,5-epimerase/reductase: I6I12_11545.

Lipoic acid biosynthesis, plants and bacteria, octanoyl-ACP => dihydrolipoyl-E2/H (module M00881, complete in this genome)
Step 1: Octanoyl-[acp] <=> [Lipoyl-carrier protein E2]-N6-octanoyl-L-lysine. Octanoyl-[acp] + Lipoyl-carrier protein E2 <=> [Lipoyl-carrier protein E2]-N6-octanoyl-L-lysine + Acyl-carrier protein (R12427, EC 2.3.1.181). Catalysed by lipoyl(octanoyl) transferase: lipB (I6I12_04490).
Step 2: [Lipoyl-carrier protein E2]-N6-octanoyl-L-lysine <=> Enzyme N6-(dihydrolipoyl)lysine. [Lipoyl-carrier protein E2]-N6-octanoyl-L-lysine + [Fe-S] cluster scaffold protein carrying a [4Fe-4S]2+ cluster + 2 S-Adenosyl-L-methionine + 2 Reduced [2Fe-2S] ferredoxin + 8 H+ <=> Enzyme N6-(dihydrolipoyl)lysine + [Fe-S] cluster scaffold protein + 2 Hydrogen sulfide + 4 Fe2+ + 2 L-Methionine + 2 5'-Deoxyadenosine + 2 Oxidized [2Fe-2S] ferredoxin (R12423, EC 2.8.1.8). Catalysed by lipoyl synthase: lipA (I6I12_04485).
Step 3: From the substrate of step 1: Octanoyl-[acp] <=> [Glycine cleavage system H]-N6-octanoyl-L-lysine. Octanoyl-[acp] + Glycine cleavage system H <=> [Glycine cleavage system H]-N6-octanoyl-L-lysine + Acyl-carrier protein (R12428, EC 2.3.1.181). Catalysed by lipoyl(octanoyl) transferase: lipB.
Step 4: [Glycine cleavage system H]-N6-octanoyl-L-lysine <=> Dihydrolipoylprotein. [Glycine cleavage system H]-N6-octanoyl-L-lysine + [Fe-S] cluster scaffold protein carrying a [4Fe-4S]2+ cluster + 2 S-Adenosyl-L-methionine + 2 Reduced [2Fe-2S] ferredoxin + 8 H+ <=> Dihydrolipoylprotein + [Fe-S] cluster scaffold protein + 2 Hydrogen sulfide + 4 Fe2+ + 2 L-Methionine + 2 5'-Deoxyadenosine + 2 Oxidized [2Fe-2S] ferredoxin (R12424, EC 2.8.1.8). Catalysed by lipoyl synthase: lipA.

Thiamine salvage pathway, HMP/HET => TMP (module M00899, complete in this genome)
Step 1: 5-(2-Hydroxyethyl)-4-methylthiazole <=> 4-Methyl-5-(2-phosphooxyethyl)thiazole. ATP + 5-(2-Hydroxyethyl)-4-methylthiazole <=> ADP + 4-Methyl-5-(2-phosphooxyethyl)thiazole (R04448, EC 2.7.1.50). Catalysed by hydroxyethylthiazole kinase: thiM (I6I12_06825).
Step 2: New starting compound: 4-Amino-5-hydroxymethyl-2-methylpyrimidine <=> 4-Amino-2-methyl-5-(phosphooxymethyl)pyrimidine. ATP + 4-Amino-5-hydroxymethyl-2-methylpyrimidine <=> ADP + 4-Amino-2-methyl-5-(phosphooxymethyl)pyrimidine (R03471, EC 2.7.1.49). Catalysed by hydroxymethylpyrimidine/phosphomethylpyrimidine kinase: I6I12_06835.
Step 3: 4-Amino-2-methyl-5-(phosphooxymethyl)pyrimidine <=> 4-Amino-5-hydroxymethyl-2-methylpyrimidine diphosphate. ATP + 4-Amino-2-methyl-5-(phosphooxymethyl)pyrimidine <=> ADP + 4-Amino-5-hydroxymethyl-2-methylpyrimidine diphosphate (R04509, EC 2.7.4.7). Catalysed by hydroxymethylpyrimidine/phosphomethylpyrimidine kinase: I6I12_06835.
Step 4: 4-Amino-5-hydroxymethyl-2-methylpyrimidine diphosphate + 4-Methyl-5-(2-phosphooxyethyl)thiazole <=> Thiamin monophosphate. 4-Amino-5-hydroxymethyl-2-methylpyrimidine diphosphate + 4-Methyl-5-(2-phosphooxyethyl)thiazole <=> Diphosphate + Thiamin monophosphate (R03223, EC 2.5.1.3). Catalysed by thiamine-phosphate pyrophosphorylase: thiE (I6I12_06830), I6I12_07105.

Serine biosynthesis, glycerate-3P => serine (module M00020, complete in this genome)
Step 1: 3-Phospho-D-glycerate <=> 3-Phosphonooxypyruvate. 3-Phospho-D-glycerate + NAD+ <=> 3-Phosphonooxypyruvate + NADH + H+ (R01513, EC 1.1.1.95). Catalysed by D-3-phosphoglycerate dehydrogenase / 2-oxoglutarate reductase: I6I12_07515.
Step 2: 3-Phosphonooxypyruvate <=> O-Phospho-L-serine. O-Phospho-L-serine + 2-Oxoglutarate <=> 3-Phosphonooxypyruvate + L-Glutamate (R04173, EC 2.6.1.52). Catalysed by phosphoserine aminotransferase: I6I12_09210.
Step 3: O-Phospho-L-serine <=> L-Serine. O-Phospho-L-serine + H2O <=> L-Serine + Orthophosphate (R00582, EC 3.1.3.3). Catalysed by phosphoserine phosphatase: serB (I6I12_03160).

C10-C20 isoprenoid biosynthesis, bacteria (module M00364, complete in this genome)
Step 1: Dimethylallyl diphosphate + Isopentenyl diphosphate <=> Geranyl diphosphate. Dimethylallyl diphosphate + Isopentenyl diphosphate <=> Diphosphate + Geranyl diphosphate (R01658, EC 2.5.1.1). Catalysed by geranylgeranyl diphosphate synthase, type I: I6I12_04655.
Step 2: Geranyl diphosphate + Isopentenyl diphosphate <=> trans,trans-Farnesyl diphosphate. Geranyl diphosphate + Isopentenyl diphosphate <=> Diphosphate + trans,trans-Farnesyl diphosphate (R02003, EC 2.5.1.10). Catalysed by geranylgeranyl diphosphate synthase, type I: I6I12_04655.
Step 3: trans,trans-Farnesyl diphosphate + Isopentenyl diphosphate <=> Geranylgeranyl diphosphate. trans,trans-Farnesyl diphosphate + Isopentenyl diphosphate <=> Diphosphate + Geranylgeranyl diphosphate (R02061, EC 2.5.1.29). Catalysed by geranylgeranyl diphosphate synthase, type I: I6I12_04655.

Proline biosynthesis, glutamate => proline (module M00015, complete in this genome)
Step 1: L-Glutamate <=> L-Glutamyl 5-phosphate. ATP + L-Glutamate <=> ADP + L-Glutamyl 5-phosphate (R00239, EC 2.7.2.11). Catalysed by glutamate 5-kinase: I6I12_03660.
Step 2: L-Glutamyl 5-phosphate <=> L-Glutamate 5-semialdehyde. L-Glutamate 5-semialdehyde + Orthophosphate + NADP+ <=> L-Glutamyl 5-phosphate + NADPH + H+ (R03313, EC 1.2.1.41). Catalysed by glutamate-5-semialdehyde dehydrogenase: I6I12_03680.
Step 3: L-Glutamate 5-semialdehyde <=> (S)-1-Pyrroline-5-carboxylate. L-Glutamate 5-semialdehyde <=> (S)-1-Pyrroline-5-carboxylate + H2O (R03314). Non-enzymatic.
Step 4: (S)-1-Pyrroline-5-carboxylate <=> L-Proline. L-Proline + NADP+ <=> (S)-1-Pyrroline-5-carboxylate + NADPH + H+ (R01251, EC 1.5.1.2). Catalysed by pyrroline-5-carboxylate reductase: proC (I6I12_11380).

Betaine biosynthesis, choline => betaine (module M00555, complete in this genome)
Step 1: Choline <=> Betaine aldehyde. Choline + Acceptor <=> Betaine aldehyde + Reduced acceptor (R01025, EC 1.1.99.1). Catalysed by choline dehydrogenase: betA (I6I12_00575).
Step 2: Betaine aldehyde <=> Betaine. Betaine aldehyde + NAD+ + H2O <=> Betaine + NADH + 2 H+ (R02565, EC 1.2.1.8). Catalysed by betaine-aldehyde dehydrogenase: I6I12_00585. Alternatively: Betaine aldehyde + NADP+ + H2O <=> Betaine + NADPH + 2 H+ (R02566, EC 1.2.1.8). Catalysed by betaine-aldehyde dehydrogenase: I6I12_00585.

Arginine biosynthesis, ornithine => arginine (module M00844, complete in this genome)
Step 1: Carbamoyl phosphate + L-Ornithine <=> L-Citrulline. Carbamoyl phosphate + L-Ornithine <=> Orthophosphate + L-Citrulline (R01398, EC 2.1.3.3). Catalysed by ornithine carbamoyltransferase: argF (I6I12_07155).
Step 2: L-Citrulline + L-Aspartate <=> N-(L-Arginino)succinate. ATP + L-Citrulline + L-Aspartate <=> AMP + Diphosphate + N-(L-Arginino)succinate (R01954, EC 6.3.4.5). Catalysed by argininosuccinate synthase: I6I12_07145.
Step 3: N-(L-Arginino)succinate <=> L-Arginine + Fumarate. N-(L-Arginino)succinate <=> Fumarate + L-Arginine (R01086, EC 4.3.2.1). Catalysed by argininosuccinate lyase: argH (I6I12_07140).

GDP-Man biosynthesis, Fru-6P => GDP-Man (module M01000, complete in this genome)
Step 1: D-Fructose 6-phosphate <=> D-Mannose 6-phosphate. D-Mannose 6-phosphate <=> D-Fructose 6-phosphate (R00772, EC 5.3.1.8). Catalysed by mannose-6-phosphate isomerase: manA (I6I12_09755).
